Limonene and pinene degradation in an organism or community that the file does not name
Subsystem of iCHO3K_cho_generic_unblocked (LewisLabUCSD/iCHO3K), a genome-scale metabolic model of an organism or community that the file does not name. It holds 3 reactions and 4 genes.
The model file names no subsystems; reactions are grouped by the subsystem or pathway that their identifiers have in BiGG, VMH, KEGG or MetaCyc, so a group may be only a fragment of its pathway.

1. cytochrome P450 2C9 (P4502C92)
   H+ + limnen c + NADPH + o2 -> (-)-trans-carveol + h2o + NADP+  (cytosol)
   Genes: (100754462 or 100754177 or 100753681) and 107976996

2. cytochrome P450 2C9 (P4502C93), EC 1.14.13.49
   H+ + limnen c + NADPH + o2 -> h2o + NADP+ + perillyl alcohol  (cytosol)
   Genes: (100754462 or 100754177 or 100753681) and 107976996

3. cytochrome P450 2C9 (P4502C94)
   (+)-alpha-pinene + H+ + NADPH + o2 -> alpha-pinene-oxide + h2o + NADP+  (cytosol)
   Genes: (100754462 or 100754177 or 100753681) and 107976996

Genes: 100754462, 100754177, 100753681, 107976996